Flavobacterium_sp_A33_bc77_testmultiplegenomes (TheMEMOLab/SalmonMicrobialGenomeAtlas_SMGA): Glycerolipid metabolism
Organism: an organism or community that the file does not name
3 reactions and 5 genes.
The model file names no subsystems; reactions are grouped by the subsystem or pathway that their identifiers have in BiGG, VMH, KEGG or MetaCyc, so a group may be only a fragment of its pathway.

- ATP + Glycerol => H+ + ADP + Glycerol 3-phosphate in the cytosol. ATP glycerol 3 phosphotransferase (EC 2.7.1.30), encoded by Flavobacterium_sp._A33_bc77__testmultiplegenomes.RAST.CDS.1892.
- NAD+ + Glycerol <=> H+ + NADH + D-Glyceraldehyde in the cytosol. Glycerol NAD plus oxidoreductase (EC 1.1.1.-, 1.1.1.1, 1.1.1.21), encoded by Flavobacterium_sp._A33_bc77__testmultiplegenomes.RAST.CDS.1440 or Flavobacterium_sp._A33_bc77__testmultiplegenomes.RAST.CDS.560.
- H2O + NAD+ + D-Glyceraldehyde => 2 H+ + NADH + glyc_R in the cytosol. D Glyceraldehyde NAD plus oxidoreductase (EC 1.2.1.3), encoded by Flavobacterium_sp._A33_bc77__testmultiplegenomes.RAST.CDS.1037 or Flavobacterium_sp._A33_bc77__testmultiplegenomes.RAST.CDS.776.

Genes: Flavobacterium_sp._A33_bc77__testmultiplegenomes.RAST.CDS.1892, Flavobacterium_sp._A33_bc77__testmultiplegenomes.RAST.CDS.1440, Flavobacterium_sp._A33_bc77__testmultiplegenomes.RAST.CDS.560, Flavobacterium_sp._A33_bc77__testmultiplegenomes.RAST.CDS.1037, Flavobacterium_sp._A33_bc77__testmultiplegenomes.RAST.CDS.776